Lipid & Cell Wall Metabolism in Methanosarcina acetivorans C2A
Subsystem of M_acetivorans_iMB745 (ankueken/concordant_complexes), a genome-scale metabolic model of Methanosarcina acetivorans C2A. It holds 27 reactions and 19 genes.
The model file names no subsystems; reactions are grouped by the subsystem or pathway that their identifiers have in BiGG, VMH, KEGG or MetaCyc, so a group may be only a fragment of its pathway.

1. DMATT2
   Isopentenyl diphosphate + Methyl-3-hydroxyl diphosphate -> 3-hydroxy-geranyl diphsophate + Diphosphate  (cytoplasm)
   Genes: MA_RS03185

2. GRTT2
   3-hydroxy-geranyl diphsophate + Isopentenyl diphosphate -> 3-hydroxy-farnesyl diphosphate + Diphosphate  (cytoplasm)
   Genes: MA_RS03185 or MA_RS09525 or uppS or MA_RS21655 or MA_RS23015

3. FRTT2
   3-hydroxy-farnesyl diphosphate + Isopentenyl diphosphate -> 3-hydroxy-geranylgeranyl diphosphate + Diphosphate  (cytoplasm)
   Genes: MA_RS09525 or uppS or MA_RS21655 or MA_RS23015

4. DGGGPS2
   3-hydroxy-geranylgeranyl diphosphate + (S)-3-O-geranylgeranylglyceryl phosphate -> 2-O-(3'-hydroxy)geranyl-3-O-geranyl-sn-glycerol + Diphosphate  (cytoplasm)
   Genes: MA_RS04995

5. CDGGGS2
   2-O-(3'-hydroxy)geranyl-3-O-geranyl-sn-glycerol + CTP + H+ -> CDP-2-O-(3'-hydroxy)geranyl-3-O-geranyl-sn-glycerol + Diphosphate  (cytoplasm)
   Genes: MA_RS10465

6. CDGGGPP4
   CDP-2-O-(3'-hydroxy)geranyl-3-O-geranyl-sn-glycerol + Glycerol 1-phosphate -> 2-O-(3'-hydroxy)geranyl-3-O-geranyl-sn-glycerol-1-phospho-3'-sn-glycerol phosphate + CMP + H+  (cytoplasm)
   Genes: MA_RS01410 or MA_RS02745

7. DGGPGP2
   2-O-(3'-hydroxy)geranyl-3-O-geranyl-sn-glycerol-1-phospho-3'-sn-glycerol phosphate + H2O -> 2-O-(3'-hydroxy)geranyl-3-O-geranyl-sn-glycerol-1-phospho-3'-sn-glycerol + Phosphate  (cytoplasm)
   Genes: MA_RS08155

8. HATGH
   2-O-(3'-hydroxy)geranyl-3-O-geranyl-sn-glycerol-1-phospho-3'-sn-glycerol + 7 H+ + 7 NADPH -> 2-O-(3'-hydroxy)phytanyl-3-O-phytanyl-sn-glycerol-1-phospho-3'-sn-glycerol + 7 NADP+  (cytoplasm)
   Genes: MA_RS03620 or MA_RS03625 or MA_RS07705

9. CDGGGSAT2
   CDP-2-O-(3'-hydroxy)geranyl-3-O-geranyl-sn-glycerol + ser-L -> 2-O-(3'-hydroxy)geranyl-3-O-geranyl-sn-glyceroserine + CMP + H+  (cytoplasm)
   Genes: MA_RS00605

10. HATSH
   2-O-(3'-hydroxy)geranyl-3-O-geranyl-sn-glyceroserine + 7 H+ + 7 NADPH -> 2-O-(3'-hydroxy)phytanyl-3-O-phytanyl-sn-glycero-l-phosphoserine + 7 NADP+  (cytoplasm)
   Genes: MA_RS03620 or MA_RS03625 or MA_RS07705

11. HASD
   2-O-(3'-hydroxy)phytanyl-3-O-phytanyl-sn-glycero-l-phosphoserine + H+ -> 2-O-(3'-hydroxy)phytanyl-3-O-phytanyl-sn-glycero-l-phosphoethanolamine + CO2  (cytoplasm)
   Genes: MA_RS00600

12. CDGGIPT2
   CDP-2-O-(3'-hydroxy)geranyl-3-O-geranyl-sn-glycerol + Myo-Inositol -> 2-O-(3'hydroxy)geranyl-3-O-geranyl-sn-glycero-1-phospho-myo-inositol + CMP + H+  (cytoplasm)
   Genes: MA_RS02745

13. HATIH
   2-O-(3'hydroxy)geranyl-3-O-geranyl-sn-glycero-1-phospho-myo-inositol + 7 H+ + 7 NADPH -> 2-O-(3'-hydroxyl)phytanyl-3-O-phytanyl-sn-glycero-1-phospho-myo-inositol + 7 NADP+  (cytoplasm)
   Genes: MA_RS03620 or MA_RS03625 or MA_RS07705

14. G1PDH
   Glycerol 1-phosphate + NAD+ <-> Dihydroxyacetone phosphate + H+ + NADH  (cytoplasm)
   Genes: MA_RS19205

15. GGGPS
   Geranylgeranyl diphosphate + Glycerol 1-phosphate -> (S)-3-O-geranylgeranylglyceryl phosphate + Diphosphate  (cytoplasm)
   Genes: MA_RS20705

16. DGGGPS
   Geranylgeranyl diphosphate + (S)-3-O-geranylgeranylglyceryl phosphate -> Digeranylgeranylglyceryl phosphate + Diphosphate  (cytoplasm)
   Genes: MA_RS04995

17. CDGGGS
   CTP + Digeranylgeranylglyceryl phosphate + H+ -> CDP-2,3-digeranylgeranyl-sn-glycerol + Diphosphate  (cytoplasm)
   Genes: MA_RS10465

18. CDGGGPP3
   CDP-2,3-digeranylgeranyl-sn-glycerol + Glycerol 1-phosphate -> CMP + 2,3-di-O-geranyl-sn-glycerol-1-phospho-3'-sn-glycerol phosphate + H+  (cytoplasm)
   Genes: MA_RS01410 or MA_RS02745

19. DGGPGP
   2,3-di-O-geranyl-sn-glycerol-1-phospho-3'-sn-glycerol phosphate + H2O -> 2,3-di-O-geranyl-sn-glycerol-1-phospho-3'-sn-glycerol + Phosphate  (cytoplasm)
   Genes: MA_RS08155

20. ATGH
   2,3-di-O-geranyl-sn-glycerol-1-phospho-3'-sn-glycerol + 8 H+ + 8 NADPH -> 2,3-di-O-phytanyl-sn-glycerol-1-phospho-3'-sn-glycerol + 8 NADP+  (cytoplasm)
   Genes: MA_RS03620 or MA_RS03625 or MA_RS07705

21. CDGGGSAT
   CDP-2,3-digeranylgeranyl-sn-glycerol + ser-L -> CMP + 2,3-di-O-geranylgeranyl-sn-glyceroserine + H+  (cytoplasm)
   Genes: MA_RS00605

22. ATSH
   2,3-di-O-geranylgeranyl-sn-glyceroserine + 8 H+ + 8 NADPH -> 2,3-O-phytanyl-sn-glycero-1-phosphoserine + 8 NADP+  (cytoplasm)
   Genes: MA_RS03620 or MA_RS03625 or MA_RS07705

23. ASD
   2,3-O-phytanyl-sn-glycero-1-phosphoserine + H+ -> CO2 + 2,3-O-phytanyl-sn-glycero-1-phosphoethanolamine  (cytoplasm)
   Genes: MA_RS00600

24. CDGGIPT
   CDP-2,3-digeranylgeranyl-sn-glycerol + Myo-Inositol -> CMP + 2,3-di-O-geranyl-sn-glycero-1-phospho-myo-inositol + H+  (cytoplasm)
   Genes: MA_RS02745

25. ATIH
   2,3-di-O-geranyl-sn-glycero-1-phospho-myo-inositol + 8 H+ + 8 NADPH -> 2,3-O-phytanyl-sn-glycero-1-phospho-myo-inositol + 8 NADP+  (cytoplasm)
   Genes: MA_RS03620 or MA_RS03625 or MA_RS07705

26. AGAIAGT
   2,3-O-phytanyl-sn-glycero-1-phospho-myo-inositol + UDP-N-acetyl-D-glucosamine -> N-Acetyl-D-glucosaminyl archaetidylinositol + H+ + UDP  (cytoplasm)
   Genes: MA_RS04165

27. AGAID
   N-Acetyl-D-glucosaminyl archaetidylinositol + H2O -> Acetate + Glucosaminyl archaetidyl-myo-inositol  (cytoplasm)
   Genes: MA_RS05170

Genes: MA_RS04165, MA_RS05170, MA_RS00600, MA_RS03620, MA_RS03625, MA_RS07705, MA_RS01410, MA_RS02745, MA_RS10465, MA_RS00605, MA_RS04995, MA_RS08155, MA_RS03185, MA_RS09525, uppS, MA_RS21655, MA_RS23015, MA_RS19205, MA_RS20705